Oxidative phosphorylation - Porphyrobacter sp. YT40
KEGG pathway pot00190
Organism: Porphyrobacter sp. YT40 (Prokaryotes > Bacteria > Alphaproteobacteria > Porphyrobacter)
The steps and any description are KEGG's general ones. This genome's genes are matched to them by orthology.
Class: Metabolism > Energy metabolism

[Reactions]
* Succinate + Quinone => Fumarate + Hydroquinone. Quinone + Succinate <=> Hydroquinone + Fumarate (R02164, EC 1.3.5.1). Catalysed by succinate dehydrogenase flavoprotein subunit: E2E27_10470; succinate dehydrogenase iron-sulfur subunit: E2E27_10790; succinate dehydrogenase cytochrome b subunit: sdhC (E2E27_10460); succinate dehydrogenase membrane anchor subunit: sdhD (E2E27_10465).
* Ubiquinone + NADH + H+ => Ubiquinol + NAD+. Ubiquinone + NADH + H+ + 4 H+ <=> Ubiquinol + NAD+ + 4 H+ (R11945, EC 7.1.1.2). Catalysed by NADH-quinone oxidoreductase subunit A: E2E27_10880; NADH-quinone oxidoreductase subunit B: E2E27_10885; NADH-quinone oxidoreductase subunit C: E2E27_10890; NADH-quinone oxidoreductase subunit D: E2E27_10895; NADH-quinone oxidoreductase subunit E: nuoE (E2E27_10905); NADH-quinone oxidoreductase subunit F: nuoF (E2E27_10910); NADH-quinone oxidoreductase subunit G: E2E27_10915; NADH-quinone oxidoreductase subunit H: nuoH (E2E27_10920); NADH-quinone oxidoreductase subunit I: nuoI (E2E27_10925); NADH-quinone oxidoreductase subunit J: E2E27_10930; NADH-quinone oxidoreductase subunit K: nuoK (E2E27_10935); NADH-quinone oxidoreductase subunit L: nuoL (E2E27_10940); NADH-quinone oxidoreductase subunit M: E2E27_10945; NADH-quinone oxidoreductase subunit N: nuoN (E2E27_10950).

[Other genes on the map]
* E2E27_14040: NAD(P)/FAD-dependent oxidoreductase [K03885; EC 1.6.5.9]
* petA (E2E27_04255): ubiquinol-cytochrome c reductase iron-sulfur subunit [K00411; EC 7.1.1.8]
* E2E27_04250: cytochrome b/b6 [K00412]
* E2E27_04245: cytochrome c1 [K00413]
* E2E27_14500: protoheme IX farnesyltransferase [K02257; EC 2.5.1.141]
* E2E27_14490: cytochrome c oxidase subunit 3 [K02276; EC 7.1.1.9]
* ctaD (E2E27_14505): cytochrome c oxidase subunit I [K02274; EC 7.1.1.9]
* coxB (E2E27_14510): cytochrome c oxidase subunit II [K02275; EC 7.1.1.9]
* E2E27_14495: cytochrome c oxidase assembly protein [K02258]
* E2E27_03035: heme A synthase [K02259; EC 1.17.99.9]
* ccoN (E2E27_15985): cytochrome-c oxidase, cbb3-type subunit I [K00404; EC 7.1.1.9]
* ccoO (E2E27_15990): cytochrome-c oxidase, cbb3-type subunit II [K00405]
* E2E27_15995: cbb3-type cytochrome c oxidase subunit 3 [K00407]
* ccoP (E2E27_16000): cytochrome-c oxidase, cbb3-type subunit III [K00406]
* E2E27_08370: cytochrome ubiquinol oxidase subunit I [K00425; EC 7.1.1.7]
* cydB (E2E27_08375): cytochrome d ubiquinol oxidase subunit II [K00426; EC 7.1.1.7]
* E2E27_00785: cytochrome c family protein [K08738]
* E2E27_07145: cytochrome c family protein [K08738]
* E2E27_08810: F0F1 ATP synthase subunit alpha [K02111; EC 7.1.2.2, 7.2.2.1]
* atpD (E2E27_08800): F0F1 ATP synthase subunit beta [K02112; EC 7.1.2.2, 7.2.2.1]
* E2E27_08805: F0F1 ATP synthase subunit gamma [K02115]
* E2E27_08815: F0F1 ATP synthase subunit delta [K02113]
* E2E27_08795: ATP synthase F1 subunit epsilon [K02114]
* E2E27_10040: F0F1 ATP synthase subunit A [K02108]
* E2E27_10050: ATPase [K02109]
* E2E27_10055: hypothetical protein [K02109]
* E2E27_10045: F0F1 ATP synthase subunit C [K02110]
* E2E27_03815: inorganic diphosphatase [K01507; EC 3.6.1.1]
* E2E27_07650: RNA degradosome polyphosphate kinase [K00937; EC 2.7.4.1]
* ppk2 (E2E27_01900): polyphosphate kinase 2 [K22468; EC 2.7.4.34]

[Modules complete in this genome]
* Cytochrome c oxidase, cbb3-type (M00156)
* NADH:quinone oxidoreductase, prokaryotes (M00144)
* Succinate dehydrogenase, prokaryotes (M00149)
* Cytochrome bc1 complex respiratory unit (M00151)
* Cytochrome c oxidase, prokaryotes (M00155)
* F-type ATPase, prokaryotes and chloroplasts (M00157)
